One subsystem of ecoli_k12-draft (kshitijtandon/fisabio-gapseq-workshop), a genome-scale metabolic model of an organism or community that the file does not name: 7 reactions and 4 genes.

- Formaldehyde + 3-Methyl-2-oxobutanoate -> 2-Dehydropantoate in the cytosol. 2-dehydropantoate formaldehyde-lyase (3-methyl-2-oxobutanoate-forming) (EC 2.1.2.11), encoded by NP_414676.1.
- H2O + 5-10-Methylenetetrahydrofolate + 3-Methyl-2-oxobutanoate <-> Tetrahydrofolate + 2-Dehydropantoate in the cytosol. 5,10-Methylenetetrahydrofolate:3-methyl-2-oxobutanoate hydroxymethyltransferase (EC 2.1.2.11), encoded by NP_414676.1.
- NADP + Pantoate <-> H+ + NADPH + 2-Dehydropantoate in the cytosol. (R)-Pantoate:NADP+ 2-oxidoreductase (EC 1.1.1.169), encoded by NP_414959.1.
- ATP + beta-Alanine + Pantoate -> PPi + 2 H+ + AMP + PAN in the cytosol. (R)-Pantoate:beta-alanine ligase (AMP-forming) (EC 6.3.2.1), encoded by NP_414675.1.
- ATP + PAN -> H+ + ADP + 4-phosphopantothenate in the cytosol. ATP:pantothenate 4'-phosphotransferase (EC 2.7.1.33), encoded by NP_418405.1.
- ATP + Pantetheine -> H+ + ADP + Phosphopantetheine in the cytosol. ATP:pantothenate 4'-phosphotransferase (EC 2.7.1.33), encoded by NP_418405.1.
- ATP + N-Pantothenoylcysteine -> H+ + ADP + (R)-4'-Phosphopantothenoyl-L-cysteine in the cytosol. ATP:pantothenate 4'-phosphotransferase (EC 2.7.1.33), encoded by NP_418405.1.

Subsystem: phosphopantothenate biosynthesis I